Purine metabolism in an organism or community that the file does not name
Subsystem of SRR9206146.asm1 (Gibbons-Lab/2021_microbiome_course_data), a genome-scale metabolic model of an organism or community that the file does not name. It holds 11 reactions and 7 genes.
The model file names no subsystems; reactions are grouped by the subsystem or pathway that their identifiers have in BiGG, VMH, KEGG or MetaCyc, so a group may be only a fragment of its pathway.

- DGDP + H+ + Phosphoenolpyruvate -> DGTP + Pyruvate in the cytosol. DGTP:pyruvate 2-O-phosphotransferase, cytosol (EC 2.7.1.40), encoded by k141_329_26.
- ATP + Reduced FMN -> DATP + FMN C17H19N4O9P + H2O in the cytosol. ANTDR, encoded by k141_237_31.
- ADP + ATP + 4 H+ -> P1,P3-Bis(5-adenosyl) triphosphate + Diphosphate in the cytosol. AP3S, encoded by k141_429_14.
- H2O + P1,P3-Bis(5-adenosyl) triphosphate -> ADP + AMP + 5 H+ in the cytosol. TPHAP, no gene assigned.
- Allantoate + H2O <-> (-)-Ureidoglycolate + Urea in the cytosol. ATAH_1, no gene assigned.
- ATP + Deoxyguanosine -> ADP + DGMP + H+ in the cytosol. Deoxyguanosine kinase (EC 2.7.1.113, 2.7.1.145, 2.7.1.74), encoded by k141_429_175.
- ATP + GTP + 6 H+ -> AMP + PppGpp in the cytosol. GDPDPKE, encoded by k141_517_54.
- H2O + PppGpp -> GTP + 7 H+ + Diphosphate in the cytosol. PPGPPDPE, encoded by k141_517_54.
- ATP + IDP <-> ADP + ITP in the cytosol. Nucleoside diphosphate kinase  ATPIDP (EC 2.7.4.6), encoded by k141_199_75 or k141_389_59.
- Reduced FMN + GTP -> DGTP + FMN C17H19N4O9P + H2O in the cytosol. RNTR2_2, encoded by k141_237_31.
- DADP + H+ + Phosphoenolpyruvate -> DATP + Pyruvate in the cytosol. DATP:pyruvate O2-phosphotransferase Purine metabolism EC:2.7.1.40, encoded by k141_329_26.